Pathway: Glycine, serine and threonine metabolism - Corynebacterium glutamicum ATCC 21831
KEGG pathway cgj00260
Organism: Corynebacterium glutamicum ATCC 21831 (Prokaryotes > Bacteria > Actinomycetota > Corynebacterium)
Genes are placed on KEGG's reference pathway by orthology. The organism may not use every step.
Class: Metabolism > Amino acid metabolism

[Threonine biosynthesis, aspartate => homoserine => threonine (module M00018, complete in this genome)]
(1) L-Aspartate => 4-Phospho-L-aspartate. ATP + L-Aspartate <=> ADP + 4-Phospho-L-aspartate (R00480, EC 2.7.2.4). Catalysed by aspartate kinase: AR0_01550.
(2) 4-Phospho-L-aspartate => L-Aspartate 4-semialdehyde. L-Aspartate 4-semialdehyde + Orthophosphate + NADP+ <=> 4-Phospho-L-aspartate + NADPH + H+ (R02291, EC 1.2.1.11). Catalysed by aspartate-semialdehyde dehydrogenase: AR0_01555.
(3) L-Aspartate 4-semialdehyde <=> L-Homoserine. L-Homoserine + NAD+ <=> L-Aspartate 4-semialdehyde + NADH + H+ (R01773, EC 1.1.1.3). Catalysed by homoserine dehydrogenase: AR0_06425. Alternatively: L-Homoserine + NADP+ <=> L-Aspartate 4-semialdehyde + NADPH + H+ (R01775, EC 1.1.1.3). Catalysed by homoserine dehydrogenase: AR0_06425.
(4) L-Homoserine => O-Phospho-L-homoserine. ATP + L-Homoserine <=> ADP + O-Phospho-L-homoserine (R01771, EC 2.7.1.39). Catalysed by homoserine kinase: AR0_06430.
(5) O-Phospho-L-homoserine => L-Threonine. O-Phospho-L-homoserine + H2O <=> L-Threonine + Orthophosphate (R01466, EC 4.2.3.1). Catalysed by threonine synthase: AR0_10595.

[Serine biosynthesis, glycerate-3P => serine (module M00020, complete in this genome)]
(1) 3-Phospho-D-glycerate <=> 3-Phosphonooxypyruvate. 3-Phospho-D-glycerate + NAD+ <=> 3-Phosphonooxypyruvate + NADH + H+ (R01513, EC 1.1.1.95). Catalysed by D-3-phosphoglycerate dehydrogenase / 2-oxoglutarate reductase: AR0_06900.
(2) 3-Phosphonooxypyruvate <=> O-Phospho-L-serine. O-Phospho-L-serine + 2-Oxoglutarate <=> 3-Phosphonooxypyruvate + L-Glutamate (R04173, EC 2.6.1.52). Catalysed by phosphoserine aminotransferase: AR0_04695.
(3) O-Phospho-L-serine => L-Serine. O-Phospho-L-serine + H2O <=> L-Serine + Orthophosphate (R00582, EC 3.1.3.3). Catalysed by phosphoserine phosphatase: AR0_12115.

[Betaine degradation, bacteria, betaine => pyruvate (module M00975, partly present)]
(1) Betaine => N,N-Dimethylglycine. Reaction R13016. No gene is listed for this step.
(2) N,N-Dimethylglycine => Sarcosine. Reaction R01564 or R01565 or R13028. No gene is listed for this step.
(3) Sarcosine => Glycine. Sarcosine + H2O + Oxygen <=> Glycine + Formaldehyde + Hydrogen peroxide (R00610, EC 1.5.3.1). Catalysed by sarcosine oxidase: AR0_08410.
(4) Glycine <=> L-Serine. 5,10-Methylenetetrahydrofolate + Glycine + H2O <=> Tetrahydrofolate + L-Serine (R00945, EC 2.1.2.1). Catalysed by glycine hydroxymethyltransferase: AR0_05490.
(5) L-Serine => Pyruvate. L-Serine <=> Pyruvate + Ammonia (R00220, EC 4.3.1.17, 4.3.1.19). Catalysed by L-serine dehydratase: AR0_08725; threonine dehydratase: AR0_10110.

[Further reactions]
  Dihydrolipoylprotein => Lipoylprotein. Dihydrolipoylprotein + NAD+ <=> Lipoylprotein + NADH + H+ (R03815, EC 1.8.1.4). Catalysed by dihydrolipoyl dehydrogenase: AR0_02365.
  L-Threonine => 2-Oxobutanoate. L-Threonine <=> 2-Oxobutanoate + Ammonia (R00996, EC 4.3.1.19). Catalysed by threonine dehydratase: AR0_10110.
  L-Serine => L-Tryptophan. L-Serine + Indoleglycerol phosphate <=> L-Tryptophan + D-Glyceraldehyde 3-phosphate + H2O (R02722, EC 4.2.1.20). Catalysed by tryptophan synthase alpha chain: AR0_14700; tryptophan synthase beta chain: AR0_14695.
  D-Glycerate => 2-Phospho-D-glycerate. D-Glycerate + ATP <=> 2-Phospho-D-glycerate + ADP (R08572, EC 2.7.1.165). Catalysed by glycerate 2-kinase: AR0_09815.
  2-Phospho-D-glycerate <=> 3-Phospho-D-glycerate (R01518, EC 5.4.2.11). Catalysed by 2,3-bisphosphoglycerate-dependent phosphoglycerate mutase: gpmA (AR0_02560).

[Modules complete in this genome]
  Serine biosynthesis, glycerate-3P => serine (M00020)
  Threonine biosynthesis, aspartate => homoserine => threonine (M00018)
